One subsystem of 3D05 (sirno/niche_expansion_data), a genome-scale metabolic model of an organism or community that the file does not name: 3 reactions and 3 genes.
The model file names no subsystems; reactions are grouped by the subsystem or pathway that their identifiers have in BiGG, VMH, KEGG or MetaCyc, so a group may be only a fragment of its pathway.

- Crotonoyl-CoA + H+ + NADH -> Butanoyl-CoA + NAD+ in the cytosol. Acyl-CoA dehydrogenase (butanoyl-CoA) (EC 1.3.99.2), encoded by SEED_fig_53246_47_peg_679.
- H+ + Trans-Hex-2-enoyl-CoA + NADH -> Hexanoyl-CoA (n-C6:0CoA) + NAD+ in the cytosol. Acyl-CoA dehydrogenase (hexanoyl-CoA) (EC 1.3.1.44), encoded by SEED_fig_53246_47_peg_2179 or SEED_fig_53246_47_peg_679.
- ATP + CoA + Tetradecanoate (n-C14:0) -> AMP + Diphosphate + Tetradecanoyl-CoA (n-C14:0CoA) in the cytosol. Fatty acid  CoA ligase  tetradecanoate, encoded by SEED_fig_53246_47_peg_571.

Subsystem: Fatty Acid Degradation